# Metabolic pathways - Pseudomonas rhodesiae (part 3 of 9)
KEGG pathway prx01100
Organism: Pseudomonas rhodesiae (Prokaryotes > Bacteria > other Gammaproteobacteria > Pseudomonas)
Projected from a reference pathway through KEGG orthologs, so not all of it need apply to this organism.

Ubiquinone biosynthesis, O2-independent, prokaryotes, chorismate (+ polyprenyl-PP) => ubiquinol (module M00989, complete in this genome):
(8) 5-Methoxy-2-methyl-3-(all-trans-polyprenyl)benzene-1,4-diol <=> 3-Demethylubiquinol. 5-Methoxy-2-methyl-3-(all-trans-polyprenyl)benzene-1,4-diol + Prephenate + Acceptor <=> 3-Demethylubiquinol + Phenylpyruvate + CO2 + Reduced acceptor (R13441, EC 1.97.1.15). Catalysed by 2-(all-trans-polyprenyl)phenol 6-hydroxylase (prephenate) UbiU: HRH33_15955; 2-(all-trans-polyprenyl)phenol 6-hydroxylase (prephenate) UbiV: HRH33_15950.
(9) 3-Demethylubiquinol <=> Ubiquinol. Reaction R12657 (ubiG), as in step 9 of module M00117.

PreQ1 biosynthesis, GTP => 7-Aminomethyl-7-deazaguanine (module M00988, complete in this genome):
(1) GTP <=> Formamidopyrimidine nucleoside triphosphate. Reaction R00428 (folE, HRH33_00660), as in step 1 of module M00126.
(2) Formamidopyrimidine nucleoside triphosphate <=> 2,5-Diaminopyrimidine nucleoside triphosphate. Reaction R05046 (folE, HRH33_00660), as in step 2 of module M00126.
(3) 2,5-Diaminopyrimidine nucleoside triphosphate <=> 2,5-Diamino-6-(5'-triphosphoryl-3',4'-trihydroxy-2'-oxopentyl)-amino-4-oxopyrimidine. Reaction R05048 (folE, HRH33_00660), as in step 3 of module M00126.
(4) 2,5-Diamino-6-(5'-triphosphoryl-3',4'-trihydroxy-2'-oxopentyl)-amino-4-oxopyrimidine <=> 7,8-Dihydroneopterin 3'-triphosphate. Reaction R04639 (folE, HRH33_00660), as in step 4 of module M00126.
(5) 7,8-Dihydroneopterin 3'-triphosphate <=> 6-Carboxy-5,6,7,8-tetrahydropterin. 7,8-Dihydroneopterin 3'-triphosphate + H2O <=> 6-Carboxy-5,6,7,8-tetrahydropterin + Acetaldehyde + Triphosphate (R09959, EC 4.1.2.50). Catalysed by 6-pyruvoyltetrahydropterin/6-carboxytetrahydropterin synthase: queD (HRH33_10675).
(6) 6-Carboxy-5,6,7,8-tetrahydropterin <=> 7-Carboxy-7-carbaguanine. 6-Carboxy-5,6,7,8-tetrahydropterin <=> 7-Carboxy-7-carbaguanine + Ammonia (R10002, EC 4.3.99.3). Catalysed by 7-carboxy-7-deazaguanine synthase: queE (HRH33_21410).
(7) 7-Carboxy-7-carbaguanine <=> 7-Cyano-7-carbaguanine. 2 ATP + Ammonia + 7-Carboxy-7-carbaguanine <=> 2 AMP + 2 Diphosphate + 7-Cyano-7-carbaguanine (R09978, EC 6.3.4.20). Catalysed by 7-cyano-7-deazaguanine synthase: queC (HRH33_22360).
(8) 7-Cyano-7-carbaguanine <=> 7-Aminomethyl-7-carbaguanine. 7-Aminomethyl-7-carbaguanine + 2 NADP+ <=> 7-Cyano-7-carbaguanine + 2 NADPH + 2 H+ (R07605, EC 1.7.1.13). Catalysed by 7-cyano-7-deazaguanine reductase: queF (HRH33_08540).

Shikimate pathway, phosphoenolpyruvate + erythrose-4P => chorismate (module M00022, complete in this genome):
(1) Phosphoenolpyruvate + D-Erythrose 4-phosphate <=> 2-Dehydro-3-deoxy-D-arabino-heptonate 7-phosphate. Phosphoenolpyruvate + D-Erythrose 4-phosphate + H2O <=> 2-Dehydro-3-deoxy-D-arabino-heptonate 7-phosphate + Orthophosphate (R01826, EC 2.5.1.54). Catalysed by 3-deoxy-7-phosphoheptulonate synthase: HRH33_09405, HRH33_09500, HRH33_10995.
(2) 2-Dehydro-3-deoxy-D-arabino-heptonate 7-phosphate <=> 3-Dehydroquinate. 2-Dehydro-3-deoxy-D-arabino-heptonate 7-phosphate <=> 3-Dehydroquinate + Orthophosphate (R03083, EC 4.2.3.4). Catalysed by 3-dehydroquinate synthase: aroB (HRH33_02995).
(3) 3-Dehydroquinate <=> 3-Dehydroshikimate. 3-Dehydroquinate <=> 3-Dehydroshikimate + H2O (R03084, EC 4.2.1.10). Catalysed by 3-dehydroquinate dehydratase II: aroQ (HRH33_03945), aroQ (HRH33_23345).
(4) 3-Dehydroshikimate <=> Shikimate. Shikimate + NADP+ <=> 3-Dehydroshikimate + NADPH + H+ (R02413, EC 1.1.1.25). Catalysed by shikimate dehydrogenase: aroE (HRH33_01015).
(5) Shikimate <=> Shikimate 3-phosphate. ATP + Shikimate <=> ADP + Shikimate 3-phosphate (R02412, EC 2.7.1.71). Catalysed by shikimate kinase: aroK (HRH33_02990).
(6) Shikimate 3-phosphate <=> 5-O-(1-Carboxyvinyl)-3-phosphoshikimate. Phosphoenolpyruvate + Shikimate 3-phosphate <=> Orthophosphate + 5-O-(1-Carboxyvinyl)-3-phosphoshikimate (R03460, EC 2.5.1.19). Catalysed by 3-phosphoshikimate 1-carboxyvinyltransferase: aroA (HRH33_12680); cyclohexadieny/prephenate dehydrogenase / 3-phosphoshikimate 1-carboxyvinyltransferase: HRH33_09035.
(7) 5-O-(1-Carboxyvinyl)-3-phosphoshikimate <=> Chorismate. 5-O-(1-Carboxyvinyl)-3-phosphoshikimate <=> Chorismate + Orthophosphate (R01714, EC 4.2.3.5). Catalysed by chorismate synthase: aroC (HRH33_18775).

Pyridoxal phosphate biosynthesis, erythrose-4P => pyridoxal-P (module M00124, complete in this genome):
(1) D-Erythrose 4-phosphate <=> 4-Phospho-D-erythronate. D-Erythrose 4-phosphate + NAD+ + H2O <=> 4-Phospho-D-erythronate + NADH + H+ (R01825, EC 1.2.1.72). Catalysed by D-erythrose 4-phosphate dehydrogenase: epd (HRH33_25125).
(2) 4-Phospho-D-erythronate <=> 2-Oxo-3-hydroxy-4-phosphobutanoate. 4-Phospho-D-erythronate + NAD+ <=> 2-Oxo-3-hydroxy-4-phosphobutanoate + NADH + H+ (R04210, EC 1.1.1.290). Catalysed by erythronate-4-phosphate dehydrogenase: pdxB (HRH33_08385).
(3) 2-Oxo-3-hydroxy-4-phosphobutanoate <=> O-Phospho-4-hydroxy-L-threonine. O-Phospho-4-hydroxy-L-threonine + 2-Oxoglutarate <=> 2-Oxo-3-hydroxy-4-phosphobutanoate + L-Glutamate (R05085, EC 2.6.1.52). Catalysed by phosphoserine aminotransferase: serC (HRH33_09020).
(4) O-Phospho-4-hydroxy-L-threonine <=> 2-Amino-3-oxo-4-phosphonooxybutyrate. O-Phospho-4-hydroxy-L-threonine + NAD+ <=> 2-Amino-3-oxo-4-phosphonooxybutyrate + NADH + H+ (R05681, EC 1.1.1.262). Catalysed by 4-hydroxythreonine-4-phosphate dehydrogenase: pdxA (HRH33_24450).
(5) 2-Amino-3-oxo-4-phosphonooxybutyrate <=> 3-Amino-2-oxopropyl phosphate. 2-Amino-3-oxo-4-phosphonooxybutyrate <=> 3-Amino-2-oxopropyl phosphate + CO2 (R07406, EC 1.1.1.262). Catalysed by 4-hydroxythreonine-4-phosphate dehydrogenase: pdxA.
(6) 3-Amino-2-oxopropyl phosphate <=> Pyridoxine phosphate. 3-Amino-2-oxopropyl phosphate + 1-Deoxy-D-xylulose 5-phosphate <=> Pyridoxine phosphate + Orthophosphate + 2 H2O (R05838, EC 2.6.99.2). Catalysed by pyridoxine 5-phosphate synthase: pdxJ (HRH33_06155).
(7) Pyridoxine phosphate <=> Pyridoxal phosphate. Pyridoxine phosphate + Oxygen <=> Hydrogen peroxide + Pyridoxal phosphate (R00278, EC 1.4.3.5). Catalysed by pyridoxamine 5'-phosphate oxidase: pdxH (HRH33_07440), pdxH (HRH33_15970).

Betaine degradation, bacteria, betaine => pyruvate (module M00975, complete in this genome):
(1) Betaine <=> N,N-Dimethylglycine. Betaine + NADH + H+ + Oxygen <=> N,N-Dimethylglycine + NAD+ + Formaldehyde + H2O (R13016, EC 1.14.13.251). Catalysed by glycine betaine monooxygenase A: gbcA (HRH33_24835); glycine betaine monooxygenase B: gbcB (HRH33_24830).
(2) N,N-Dimethylglycine <=> Sarcosine. N,N-Dimethylglycine + 2 Oxidized ferredoxin + H2O <=> Sarcosine + Formaldehyde + 2 Reduced ferredoxin + 2 H+ (R13028, EC 1.5.7.3). Catalysed by N,N-dimethylglycine/sarcosine dehydrogenase: dgcA (HRH33_24920); N,N-dimethylglycine/sarcosine dehydrogenase ferredoxin subunit: dgcB (HRH33_24915); N,N-dimethylglycine/sarcosine catabolism electron transfer flavoprotein subunit alpha: HRH33_24910; N,N-dimethylglycine/sarcosine catabolism electron transfer flavoprotein subunit beta: HRH33_24905.
(3) Sarcosine <=> Glycine. Sarcosine + H2O + Oxygen <=> Glycine + Formaldehyde + Hydrogen peroxide (R00610, EC 1.5.3.1). Catalysed by sarcosine oxidase: solA (HRH33_15630); sarcosine oxidase, subunit alpha: HRH33_24790; sarcosine oxidase, subunit beta: HRH33_24800; sarcosine oxidase, subunit delta: HRH33_24795; sarcosine oxidase, subunit gamma: soxG (HRH33_24785). Alternatively: Sarcosine + Tetrahydrofolate + Oxygen <=> Glycine + 5,10-Methylenetetrahydrofolate + Hydrogen peroxide (R12967, EC 1.5.3.24). Catalysed by sarcosine oxidase, subunit alpha: HRH33_24790; sarcosine oxidase, subunit beta: HRH33_24800; sarcosine oxidase, subunit delta: HRH33_24795; sarcosine oxidase, subunit gamma: soxG. Alternatively: Sarcosine + 2 Oxidized ferredoxin + H2O <=> Glycine + Formaldehyde + 2 Reduced ferredoxin + 2 H+ (R13029, EC 1.5.7.3). Catalysed by N,N-dimethylglycine/sarcosine dehydrogenase: dgcA; N,N-dimethylglycine/sarcosine dehydrogenase ferredoxin subunit: dgcB; N,N-dimethylglycine/sarcosine catabolism electron transfer flavoprotein subunit alpha: HRH33_24910; N,N-dimethylglycine/sarcosine catabolism electron transfer flavoprotein subunit beta: HRH33_24905.
(4) Glycine <=> L-Serine. 5,10-Methylenetetrahydrofolate + Glycine + H2O <=> Tetrahydrofolate + L-Serine (R00945, EC 2.1.2.1). Catalysed by glycine hydroxymethyltransferase: HRH33_23225, HRH33_24805.
(5) L-Serine <=> Pyruvate. L-Serine <=> Pyruvate + Ammonia (R00220, EC 4.3.1.17, 4.3.1.19). Catalysed by L-serine dehydratase: HRH33_06015, HRH33_21380, HRH33_24985; threonine dehydratase: ilvA (HRH33_12495), ilvA (HRH33_25670).

UDP-MurNAc biosynthesis, Fru-6P => UDP-MurNAc (module M00995, complete in this genome):
(1) D-Fructose 6-phosphate <=> D-Glucosamine 6-phosphate. L-Glutamine + D-Fructose 6-phosphate <=> L-Glutamate + D-Glucosamine 6-phosphate (R00768, EC 2.6.1.16). Catalysed by glutamine---fructose-6-phosphate transaminase (isomerizing): glmS (HRH33_00785), HRH33_22005.
(2) D-Glucosamine 6-phosphate <=> alpha-D-Glucosamine 1-phosphate. alpha-D-Glucosamine 1-phosphate <=> D-Glucosamine 6-phosphate (R02060, EC 5.4.2.10). Catalysed by phosphoglucosamine mutase: glmM (HRH33_22965).
(3) alpha-D-Glucosamine 1-phosphate <=> N-Acetyl-alpha-D-glucosamine 1-phosphate. Acetyl-CoA + alpha-D-Glucosamine 1-phosphate <=> CoA + N-Acetyl-alpha-D-glucosamine 1-phosphate (R05332, EC 2.3.1.157). Catalysed by bifunctional UDP-N-acetylglucosamine pyrophosphorylase / glucosamine-1-phosphate N-acetyltransferase: glmU (HRH33_00795).
(4) N-Acetyl-alpha-D-glucosamine 1-phosphate <=> UDP-N-acetyl-alpha-D-glucosamine. UTP + N-Acetyl-alpha-D-glucosamine 1-phosphate <=> Diphosphate + UDP-N-acetyl-alpha-D-glucosamine (R00416, EC 2.7.7.23). Catalysed by bifunctional UDP-N-acetylglucosamine pyrophosphorylase / glucosamine-1-phosphate N-acetyltransferase: glmU.
(5) UDP-N-acetyl-alpha-D-glucosamine <=> UDP-N-acetyl-3-(1-carboxyvinyl)-D-glucosamine. Phosphoenolpyruvate + UDP-N-acetyl-alpha-D-glucosamine <=> UDP-N-acetyl-3-(1-carboxyvinyl)-D-glucosamine + Orthophosphate (R00660, EC 2.5.1.7). Catalysed by UDP-N-acetylglucosamine 1-carboxyvinyltransferase: murA (HRH33_05345).
(6) UDP-N-acetyl-3-(1-carboxyvinyl)-D-glucosamine <=> UDP-N-acetylmuramate. UDP-N-acetylmuramate + NAD+ <=> UDP-N-acetyl-3-(1-carboxyvinyl)-D-glucosamine + NADH + H+ (R03191, EC 1.3.1.98). Catalysed by UDP-N-acetylmuramate dehydrogenase: murB (HRH33_16450). Alternatively: UDP-N-acetylmuramate + NADP+ <=> UDP-N-acetyl-3-(1-carboxyvinyl)-D-glucosamine + NADPH + H+ (R03192, EC 1.3.1.98). Catalysed by UDP-N-acetylmuramate dehydrogenase: murB.

Tryptophan biosynthesis, chorismate => tryptophan (module M00023, complete in this genome):
(1) Chorismate <=> Anthranilate. Chorismate + Ammonia <=> Anthranilate + Pyruvate + H2O (R00985, EC 4.1.3.27). Catalysed by anthranilate synthase component I: HRH33_24370; anthranilate synthase component II: HRH33_24365. Alternatively: Chorismate + L-Glutamine <=> Anthranilate + Pyruvate + L-Glutamate (R00986, EC 4.1.3.27). Catalysed by anthranilate synthase component I: HRH33_24370; anthranilate synthase component II: HRH33_24365.
(2) Anthranilate <=> N-(5-Phospho-D-ribosyl)anthranilate. N-(5-Phospho-D-ribosyl)anthranilate + Diphosphate <=> Anthranilate + 5-Phospho-alpha-D-ribose 1-diphosphate (R01073, EC 2.4.2.18). Catalysed by anthranilate phosphoribosyltransferase: trpD (HRH33_24360).
(3) N-(5-Phospho-D-ribosyl)anthranilate <=> 1-(2-Carboxyphenylamino)-1-deoxy-D-ribulose 5-phosphate (R03509, EC 5.3.1.24). Catalysed by phosphoribosylanthranilate isomerase: HRH33_18145.
(4) 1-(2-Carboxyphenylamino)-1-deoxy-D-ribulose 5-phosphate <=> Indoleglycerol phosphate. 1-(2-Carboxyphenylamino)-1-deoxy-D-ribulose 5-phosphate <=> Indoleglycerol phosphate + CO2 + H2O (R03508, EC 4.1.1.48). Catalysed by indole-3-glycerol phosphate synthase: trpC (HRH33_24355).
(5) Indoleglycerol phosphate <=> L-Tryptophan. L-Serine + Indoleglycerol phosphate <=> L-Tryptophan + D-Glyceraldehyde 3-phosphate + H2O (R02722, EC 4.2.1.20). Catalysed by tryptophan synthase alpha chain: HRH33_01070; tryptophan synthase beta chain: trpB (HRH33_01075).

Ornithine biosynthesis, glutamate => ornithine (module M00028, complete in this genome):
(1) L-Glutamate <=> N-Acetyl-L-glutamate. Acetyl-CoA + L-Glutamate <=> CoA + N-Acetyl-L-glutamate (R00259, EC 2.3.1.1). Catalysed by glutamate N-acetyltransferase / amino-acid N-acetyltransferase: argJ (HRH33_21540); amino-acid N-acetyltransferase: argA (HRH33_25835).
(2) N-Acetyl-L-glutamate <=> N-Acetyl-L-glutamate 5-phosphate. ATP + N-Acetyl-L-glutamate <=> ADP + N-Acetyl-L-glutamate 5-phosphate (R02649, EC 2.7.2.8). Catalysed by acetylglutamate kinase: argB (HRH33_00130).
(3) N-Acetyl-L-glutamate 5-phosphate <=> N-Acetyl-L-glutamate 5-semialdehyde. N-Acetyl-L-glutamate 5-semialdehyde + Orthophosphate + NADP+ <=> N-Acetyl-L-glutamate 5-phosphate + NADPH + H+ (R03443, EC 1.2.1.38). Catalysed by N-acetyl-gamma-glutamyl-phosphate reductase: HRH33_24305.
(4) N-Acetyl-L-glutamate 5-semialdehyde <=> N-Acetylornithine. N-Acetylornithine + 2-Oxoglutarate <=> N-Acetyl-L-glutamate 5-semialdehyde + L-Glutamate (R02283, EC 2.6.1.11). Catalysed by acetylornithine/N-succinyldiaminopimelate aminotransferase: HRH33_08925, HRH33_24595.
(5) N-Acetylornithine <=> L-Ornithine. N-Acetylornithine + H2O <=> Acetate + L-Ornithine (R00669, EC 3.5.1.16). Catalysed by acetylornithine deacetylase: argE (HRH33_25840). Alternatively: N-Acetylornithine + L-Glutamate <=> L-Ornithine + N-Acetyl-L-glutamate (R02282, EC 2.3.1.35). Catalysed by glutamate N-acetyltransferase / amino-acid N-acetyltransferase: argJ.

Pyrimidine degradation, uracil => beta-alanine, thymine => 3-aminoisobutanoate (module M00046, complete in this genome):
(1) Uracil <=> 5,6-Dihydrouracil. 5,6-Dihydrouracil + NAD+ <=> Uracil + NADH + H+ (R00977, EC 1.3.1.1). Catalysed by dihydropyrimidine dehydrogenase (NAD+) subunit PreT: HRH33_17310; dihydropyrimidine dehydrogenase (NAD+) subunit PreA: preA (HRH33_17315).
(2) 5,6-Dihydrouracil <=> 3-Ureidopropionate. 5,6-Dihydrouracil + H2O <=> 3-Ureidopropionate (R02269, EC 3.5.2.2). Catalysed by dihydropyrimidinase: hydA (HRH33_17305).
(3) 3-Ureidopropionate <=> beta-Alanine. 3-Ureidopropionate + H2O <=> beta-Alanine + CO2 + Ammonia (R00905, EC 3.5.1.6). Catalysed by beta-ureidopropionase / N-carbamoyl-L-amino-acid hydrolase: HRH33_17295.
(4) New starting compound: Thymine <=> (R)-5,6-Dihydrothymine. (R)-5,6-Dihydrothymine + NAD+ <=> Thymine + NADH + H+ (R11026, EC 1.3.1.1). Catalysed by dihydropyrimidine dehydrogenase (NAD+) subunit PreT: HRH33_17310; dihydropyrimidine dehydrogenase (NAD+) subunit PreA: preA.
(5) (R)-5,6-Dihydrothymine <=> (R)-3-Ureidoisobutyrate. (R)-5,6-Dihydrothymine + H2O <=> (R)-3-Ureidoisobutyrate (R03055, EC 3.5.2.2). Catalysed by dihydropyrimidinase: hydA.
(6) (R)-3-Ureidoisobutyrate <=> (R)-3-Amino-2-methylpropanoate. (R)-3-Ureidoisobutyrate + H2O <=> (R)-3-Amino-2-methylpropanoate + CO2 + Ammonia (R04666, EC 3.5.1.6). Catalysed by beta-ureidopropionase / N-carbamoyl-L-amino-acid hydrolase: HRH33_17295.

Threonine biosynthesis, aspartate => homoserine => threonine (module M00018, complete in this genome):
(1) L-Aspartate <=> 4-Phospho-L-aspartate. Reaction R00480 (HRH33_20755), as in step 1 of module M00016.
(2) 4-Phospho-L-aspartate <=> L-Aspartate 4-semialdehyde. Reaction R02291 (asd), as in step 2 of module M00016.
(3) L-Aspartate 4-semialdehyde <=> L-Homoserine. L-Homoserine + NAD+ <=> L-Aspartate 4-semialdehyde + NADH + H+ (R01773, EC 1.1.1.3). Catalysed by homoserine dehydrogenase: HRH33_21905. Alternatively: L-Homoserine + NADP+ <=> L-Aspartate 4-semialdehyde + NADPH + H+ (R01775, EC 1.1.1.3). Catalysed by homoserine dehydrogenase: HRH33_21905.
(4) L-Homoserine <=> O-Phospho-L-homoserine. ATP + L-Homoserine <=> ADP + O-Phospho-L-homoserine (R01771, EC 2.7.1.39). Catalysed by phosphoserine / homoserine phosphotransferase: thrH (HRH33_20245); homoserine kinase type II: HRH33_01280.
(5) O-Phospho-L-homoserine <=> L-Threonine. O-Phospho-L-homoserine + H2O <=> L-Threonine + Orthophosphate (R01466, EC 4.2.3.1). Catalysed by threonine synthase: HRH33_21900.

Pyrimidine deoxyribonucleotide biosynthesis, UDP => dTTP (module M00938, complete in this genome):
(1) UDP <=> dUDP. Reaction R02018 (HRH33_20650, HRH33_12720, HRH33_20855), as in step 7 of module M00053.
(2) dUDP <=> dUTP. Reaction R02331 (ndk), as in step 8 of module M00053.
(3) dUTP <=> dUMP. dUTP + H2O <=> dUMP + Diphosphate (R02100, EC 3.6.1.23). Catalysed by dUTP diphosphatase: dut (HRH33_00115).
(4) dUMP <=> dTMP. dUMP + 5,10-Methylenetetrahydrofolate <=> Dihydrofolate + dTMP (R02101, EC 2.1.1.45). Catalysed by thymidylate synthase: HRH33_25630.
(5) dTMP <=> dTDP. ATP + dTMP <=> ADP + dTDP (R02094, EC 2.7.4.9). Catalysed by dTMP kinase: HRH33_20525.
(6) dTDP <=> dTTP. ATP + dTDP <=> ADP + dTTP (R02093, EC 2.7.4.6). Catalysed by nucleoside-diphosphate kinase: ndk.

Adenine ribonucleotide degradation, AMP => Urate (module M00958, complete in this genome):
(1) AMP <=> IMP. Reaction R00181. No gene is listed for this step.
(2) IMP <=> Inosine. IMP + H2O <=> Inosine + Orthophosphate (R01126, EC 3.1.3.5, 3.1.3.-). Catalysed by 5'-nucleotidase: HRH33_09425; 5'/3'-nucleotidase: surE (HRH33_07300); GMP/IMP 5'-nucleotidase: yrfG (HRH33_02280).
(3) From the substrate of step 1: AMP <=> Adenosine. AMP + H2O <=> Adenosine + Orthophosphate (R00183, EC 3.1.3.5). Catalysed by 5'-nucleotidase: HRH33_09425; 5'/3'-nucleotidase: surE.
(4) Adenosine <=> Inosine. Adenosine + H2O <=> Inosine + Ammonia (R01560, EC 3.5.4.4). Catalysed by purine-nucleoside/S-methyl-5'-thioadenosine phosphorylase / adenosine deaminase: pgeF (HRH33_04770).
(5) Inosine <=> Hypoxanthine. Inosine + Orthophosphate <=> Hypoxanthine + alpha-D-Ribose 1-phosphate (R01863, EC 2.4.2.1). Catalysed by purine-nucleoside/S-methyl-5'-thioadenosine phosphorylase / adenosine deaminase: pgeF; purine/pyrimidine-nucleoside phosphorylase: HRH33_19080.
(6) Hypoxanthine <=> Xanthine. Hypoxanthine + NAD+ + H2O <=> Xanthine + NADH + H+ (R01768, EC 1.17.1.4). Catalysed by xanthine dehydrogenase YagR molybdenum-binding subunit: HRH33_23315; xanthine dehydrogenase YagS FAD-binding subunit: HRH33_23320; xanthine dehydrogenase small subunit: xdhA (HRH33_20015); xanthine dehydrogenase large subunit: xdhB (HRH33_20020); xanthine dehydrogenase YagT iron-sulfur-binding subunit: HRH33_23325.
(7) Xanthine <=> Urate. Xanthine + NAD+ + H2O <=> Urate + NADH + H+ (R02103, EC 1.17.1.4). Catalysed by xanthine dehydrogenase YagR molybdenum-binding subunit: HRH33_23315; xanthine dehydrogenase YagS FAD-binding subunit: HRH33_23320; xanthine dehydrogenase small subunit: xdhA; xanthine dehydrogenase large subunit: xdhB; xanthine dehydrogenase YagT iron-sulfur-binding subunit: HRH33_23325.

Guanine ribonucleotide biosynthesis, IMP => GDP,GTP (module M00050, complete in this genome):
(1) IMP <=> Xanthosine 5'-phosphate. IMP + NAD+ + H2O <=> Xanthosine 5'-phosphate + NADH + H+ (R01130, EC 1.1.1.205). Catalysed by IMP dehydrogenase: guaB (HRH33_22105).
(2) Xanthosine 5'-phosphate <=> GMP. ATP + Xanthosine 5'-phosphate + Ammonia <=> AMP + Diphosphate + GMP (R01230, EC 6.3.5.2). Catalysed by GMP synthase (glutamine-hydrolysing): guaA (HRH33_22100). Alternatively: ATP + Xanthosine 5'-phosphate + L-Glutamine + H2O <=> AMP + Diphosphate + GMP + L-Glutamate (R01231, EC 6.3.5.2). Catalysed by GMP synthase (glutamine-hydrolysing): guaA.
(3) GMP <=> GDP. ATP + GMP <=> ADP + GDP (R00332, EC 2.7.4.8). Catalysed by guanylate kinase: gmk (HRH33_00160).
(4) GDP <=> GTP. ATP + GDP <=> ADP + GTP (R00330, EC 2.7.4.6). Catalysed by nucleoside-diphosphate kinase: ndk.

Pyrimidine ribonucleotide biosynthesis, UMP => UDP/UTP,CDP/CTP (module M00052, complete in this genome):
(1) UMP <=> UDP. ATP + UMP <=> ADP + UDP (R00158, EC 2.7.4.22). Catalysed by uridylate kinase: pyrH (HRH33_07170).
(2) UDP <=> UTP. ATP + UDP <=> ADP + UTP (R00156, EC 2.7.4.6). Catalysed by nucleoside-diphosphate kinase: ndk.
(3) UTP <=> CTP. ATP + UTP + Ammonia <=> ADP + Orthophosphate + CTP (R00571, EC 6.3.4.2). Catalysed by CTP synthase: HRH33_07250. Alternatively: ATP + UTP + L-Glutamine + H2O <=> ADP + Orthophosphate + CTP + L-Glutamate (R00573, EC 6.3.4.2). Catalysed by CTP synthase: HRH33_07250.
(4) CTP <=> CDP. ATP + CDP <=> ADP + CTP (R00570, EC 2.7.4.6). Catalysed by nucleoside-diphosphate kinase: ndk.

Tyrosine degradation, tyrosine => homogentisate (module M00044, complete in this genome):
(1) L-Tyrosine <=> 3-(4-Hydroxyphenyl)pyruvate. L-Tyrosine + 2-Oxoglutarate <=> 3-(4-Hydroxyphenyl)pyruvate + L-Glutamate (R00734, EC 2.6.1.1, 2.6.1.57, 2.6.1.9). Catalysed by aspartate aminotransferase: HRH33_17845; aspartate aminotransferase: HRH33_19380; histidinol-phosphate aminotransferase: HRH33_05360, HRH33_09030, HRH33_22355; aromatic-amino-acid transaminase: HRH33_18260.
(2) 3-(4-Hydroxyphenyl)pyruvate <=> Homogentisate. 3-(4-Hydroxyphenyl)pyruvate + Oxygen <=> Homogentisate + CO2 (R02521, EC 1.13.11.27). Catalysed by 4-hydroxyphenylpyruvate dioxygenase: hppD (HRH33_14210).
(3) Homogentisate <=> 4-Maleylacetoacetate. Homogentisate + Oxygen <=> 4-Maleylacetoacetate (R02519, EC 1.13.11.5). Catalysed by homogentisate 1,2-dioxygenase: HRH33_05970.
(4) 4-Maleylacetoacetate <=> 4-Fumarylacetoacetate (R03181, EC 5.2.1.2). Catalysed by maleylacetoacetate isomerase: maiA (HRH33_05980).
(5) 4-Fumarylacetoacetate <=> Acetoacetate + Fumarate. Acetoacetate + Fumarate <=> 4-Fumarylacetoacetate + H2O (R01364, EC 3.7.1.2). Catalysed by fumarylacetoacetase: fahA (HRH33_05975).

Histidine degradation, histidine => N-formiminoglutamate => glutamate (module M00045, complete in this genome):
(1) L-Histidine <=> Urocanate. L-Histidine <=> Urocanate + Ammonia (R01168, EC 4.3.1.3). Catalysed by histidine ammonia-lyase: hutH (HRH33_02735), hutH (HRH33_02740), HRH33_03090.
(2) Urocanate <=> 4-Imidazolone-5-propanoate. 4-Imidazolone-5-propanoate <=> Urocanate + H2O (R02914, EC 4.2.1.49). Catalysed by urocanate hydratase: hutU (HRH33_02710).
(3) 4-Imidazolone-5-propanoate <=> N-Formimino-L-glutamate. 4-Imidazolone-5-propanoate + H2O <=> N-Formimino-L-glutamate (R02288, EC 3.5.2.7). Catalysed by imidazolonepropionase: HRH33_02745.
(4) N-Formimino-L-glutamate <=> N-Formyl-L-glutamate. N-Formimino-L-glutamate + H2O <=> N-Formyl-L-glutamate + Ammonia (R02286, EC 3.5.3.13). Catalysed by formimidoylglutamate deiminase: HRH33_02695.
(5) N-Formyl-L-glutamate <=> L-Glutamate. N-Formyl-L-glutamate + H2O <=> Formate + L-Glutamate (R00525, EC 3.5.1.68). Catalysed by N-formylglutamate deformylase: hutG (HRH33_02750).

NAD biosynthesis, aspartate => quinolinate => NAD (module M00115, complete in this genome):
(1) L-Aspartate <=> Iminoaspartate. L-Aspartate + Oxygen <=> Iminoaspartate + Hydrogen peroxide (R00481, EC 1.4.3.16). Catalysed by L-aspartate oxidase: nadB (HRH33_08010).
(2) Iminoaspartate <=> Quinolinate. Quinolinate + 2 H2O + Orthophosphate <=> Iminoaspartate + Glycerone phosphate (R04292, EC 2.5.1.72). Catalysed by quinolinate synthase: nadA (HRH33_21400).
(3) Quinolinate <=> Nicotinate D-ribonucleotide. Nicotinate D-ribonucleotide + Diphosphate + CO2 <=> Quinolinate + 5-Phospho-alpha-D-ribose 1-diphosphate (R03348, EC 2.4.2.19). Catalysed by nicotinate-nucleotide pyrophosphorylase (carboxylating): HRH33_04870.
(4) Nicotinate D-ribonucleotide <=> Deamino-NAD+. ATP + Nicotinate D-ribonucleotide <=> Diphosphate + Deamino-NAD+ (R03005, EC 2.7.7.18). Catalysed by nicotinate-nucleotide adenylyltransferase: nadD (HRH33_23680).
(5) Deamino-NAD+ <=> NAD+. ATP + Deamino-NAD+ + Ammonia <=> AMP + Diphosphate + NAD+ (R00189, EC 6.3.1.5). Catalysed by NAD+ synthase: nadE (HRH33_03630), nadE (HRH33_11705).

Coenzyme A biosynthesis, pantothenate => CoA (module M00120, complete in this genome):
(1) Pantothenate <=> D-4'-Phosphopantothenate. ATP + Pantothenate <=> ADP + D-4'-Phosphopantothenate (R03018, EC 2.7.1.33). Catalysed by type III pantothenate kinase: HRH33_24250.
(2) D-4'-Phosphopantothenate <=> (R)-4'-Phosphopantothenoyl-L-cysteine. CTP + D-4'-Phosphopantothenate + L-Cysteine <=> CMP + Diphosphate + (R)-4'-Phosphopantothenoyl-L-cysteine (R04231, EC 6.3.2.5). Catalysed by phosphopantothenoylcysteine decarboxylase / phosphopantothenate---cysteine ligase: coaBC (HRH33_00110).
(3) (R)-4'-Phosphopantothenoyl-L-cysteine <=> Pantetheine 4'-phosphate. (R)-4'-Phosphopantothenoyl-L-cysteine <=> Pantetheine 4'-phosphate + CO2 (R03269, EC 4.1.1.36). Catalysed by phosphopantothenoylcysteine decarboxylase / phosphopantothenate---cysteine ligase: coaBC.
(4) Pantetheine 4'-phosphate <=> Dephospho-CoA. ATP + Pantetheine 4'-phosphate <=> Diphosphate + Dephospho-CoA (R03035, EC 2.7.7.3). Catalysed by pantetheine-phosphate adenylyltransferase: coaD (HRH33_25530).
(5) Dephospho-CoA <=> CoA. ATP + Dephospho-CoA <=> ADP + CoA (R00130, EC 2.7.1.24). Catalysed by dephospho-CoA kinase: HRH33_04835.

Biotin biosynthesis, pimeloyl-ACP/CoA => biotin (module M00123, complete in this genome):
(1) Pimeloyl-[acyl-carrier protein] <=> 8-Amino-7-oxononanoate. Pimeloyl-[acyl-carrier protein] + L-Alanine <=> 8-Amino-7-oxononanoate + Acyl-carrier protein + CO2 (R10124, EC 2.3.1.47). Catalysed by 8-amino-7-oxononanoate synthase: bioF (HRH33_24645).
(2) New starting compound: Pimeloyl-CoA <=> 8-Amino-7-oxononanoate. Pimeloyl-CoA + L-Alanine <=> 8-Amino-7-oxononanoate + CoA + CO2 (R03210, EC 2.3.1.47). Catalysed by 8-amino-7-oxononanoate synthase: bioF.
(3) 8-Amino-7-oxononanoate <=> 7,8-Diaminononanoate. S-Adenosyl-L-methionine + 8-Amino-7-oxononanoate <=> S-Adenosyl-4-methylthio-2-oxobutanoate + 7,8-Diaminononanoate (R03231, EC 2.6.1.62). Catalysed by adenosylmethionine---8-amino-7-oxononanoate aminotransferase: HRH33_25220.
(4) 7,8-Diaminononanoate <=> Dethiobiotin. ATP + 7,8-Diaminononanoate + CO2 <=> ADP + Orthophosphate + Dethiobiotin (R03182, EC 6.3.3.3). Catalysed by dethiobiotin synthetase: bioD (HRH33_24630).
(5) Dethiobiotin <=> Biotin. Dethiobiotin + Sulfur donor + 2 S-Adenosyl-L-methionine + 2 e- + 2 H+ <=> Biotin + 2 L-Methionine + 2 5'-Deoxyadenosine (R01078, EC 2.8.1.6). Catalysed by biotin synthase: bioB (HRH33_24650).

Galactonate degradation, De Ley-Doudoroff pathway, galactonate => glycerate-3P (module M00552, complete in this genome):
(1) D-Galactonate <=> 2-Dehydro-3-deoxy-D-galactonate. D-Galactonate <=> 2-Dehydro-3-deoxy-D-galactonate + H2O (R03033, EC 4.2.1.6). Catalysed by galactonate dehydratase: dgoD (HRH33_01055).
(2) 2-Dehydro-3-deoxy-D-galactonate <=> 2-Dehydro-3-deoxy-6-phospho-D-galactonate. ATP + 2-Dehydro-3-deoxy-D-galactonate <=> ADP + 2-Dehydro-3-deoxy-6-phospho-D-galactonate (R03387, EC 2.7.1.58). Catalysed by 2-dehydro-3-deoxygalactonokinase: HRH33_01045.
(3) 2-Dehydro-3-deoxy-6-phospho-D-galactonate <=> D-Glyceraldehyde 3-phosphate. 2-Dehydro-3-deoxy-6-phospho-D-galactonate <=> Pyruvate + D-Glyceraldehyde 3-phosphate (R01064, EC 4.1.2.21). Catalysed by 2-dehydro-3-deoxyphosphogalactonate aldolase: HRH33_01050.
(4) D-Glyceraldehyde 3-phosphate <=> 3-Phospho-D-glyceroyl phosphate. Reaction R01061 (HRH33_08485, gap), as in step 5 of module M00003.
(5) 3-Phospho-D-glyceroyl phosphate <=> 3-Phospho-D-glycerate. Reaction R01512 (HRH33_25120), as in step 4 of module M00003.

Arginine succinyltransferase pathway, arginine => glutamate (module M00879, complete in this genome):
(1) L-Arginine <=> N2-Succinyl-L-arginine. Succinyl-CoA + L-Arginine <=> CoA + N2-Succinyl-L-arginine (R00832, EC 2.3.1.109). Catalysed by arginine N-succinyltransferase: astA (HRH33_20795), aruF (HRH33_20800).
(2) N2-Succinyl-L-arginine <=> N2-Succinyl-L-ornithine. N2-Succinyl-L-arginine + 2 H2O <=> N2-Succinyl-L-ornithine + CO2 + 2 Ammonia (R04189, EC 3.5.3.23). Catalysed by succinylarginine dihydrolase: astB (HRH33_20785).
(3) N2-Succinyl-L-ornithine <=> N-Succinyl-L-glutamate 5-semialdehyde. N2-Succinyl-L-ornithine + 2-Oxoglutarate <=> N-Succinyl-L-glutamate 5-semialdehyde + L-Glutamate (R04217, EC 2.6.1.81). Catalysed by succinylornithine aminotransferase: HRH33_20805.
(4) N-Succinyl-L-glutamate 5-semialdehyde <=> N-Succinyl-L-glutamate. N-Succinyl-L-glutamate 5-semialdehyde + NAD+ + H2O <=> N-Succinyl-L-glutamate + NADH + H+ (R05049, EC 1.2.1.71). Catalysed by succinylglutamic semialdehyde dehydrogenase: astD (HRH33_20790).
(5) N-Succinyl-L-glutamate <=> L-Glutamate. N-Succinyl-L-glutamate + H2O <=> L-Glutamate + Succinate (R00411, EC 3.5.1.96). Catalysed by succinylglutamate desuccinylase: astE (HRH33_20775).

Molybdenum cofactor biosynthesis, GTP => molybdenum cofactor (module M00880, complete in this genome):
(1) GTP <=> (8S)-3',8-Cyclo-7,8-dihydroguanosine 5'-triphosphate. GTP + S-Adenosyl-L-methionine + Reduced acceptor <=> (8S)-3',8-Cyclo-7,8-dihydroguanosine 5'-triphosphate + 5'-Deoxyadenosine + L-Methionine + Acceptor (R09394, EC 4.1.99.22). Catalysed by GTP 3',8-cyclase: moaA (HRH33_15890), HRH33_20505.
(2) (8S)-3',8-Cyclo-7,8-dihydroguanosine 5'-triphosphate <=> Precursor Z. (8S)-3',8-Cyclo-7,8-dihydroguanosine 5'-triphosphate + H2O <=> Precursor Z + Diphosphate (R11372, EC 4.6.1.17). Catalysed by cyclic pyranopterin monophosphate synthase: moaC (HRH33_05825).
(3) Precursor Z <=> Molybdopterin. Precursor Z + 2 Thiocarboxy-[sulfur-carrier protein] <=> Molybdopterin + 2 Sulfur-carrier protein (R09395, EC 2.8.1.12). Catalysed by molybdopterin synthase catalytic subunit: moaE (HRH33_05835).
(4) Molybdopterin <=> Adenylated molybdopterin. ATP + Molybdopterin <=> Diphosphate + Adenylated molybdopterin (R09726, EC 2.7.7.75). Catalysed by molybdopterin adenylyltransferase: moaB (HRH33_09645), moaB (HRH33_15965).
(5) Adenylated molybdopterin <=> Molybdoenzyme molybdenum cofactor. Adenylated molybdopterin + Molybdate <=> Molybdoenzyme molybdenum cofactor + AMP + H2O (R09735, EC 2.10.1.1). Catalysed by molybdopterin molybdotransferase: HRH33_09650, HRH33_15960.

Adenine ribonucleotide biosynthesis, IMP => ADP,ATP (module M00049, complete in this genome):
(1) IMP <=> N6-(1,2-Dicarboxyethyl)-AMP. GTP + IMP + L-Aspartate <=> GDP + Orthophosphate + N6-(1,2-Dicarboxyethyl)-AMP (R01135, EC 6.3.4.4). Catalysed by adenylosuccinate synthase: HRH33_03525.
(2) N6-(1,2-Dicarboxyethyl)-AMP <=> AMP. N6-(1,2-Dicarboxyethyl)-AMP <=> Fumarate + AMP (R01083, EC 4.3.2.2). Catalysed by adenylosuccinate lyase: purB.
(3) AMP <=> ADP. ATP + AMP <=> 2 ADP (R00127, EC 2.7.4.3). Catalysed by adenylate kinase: adk (HRH33_07010).
(4) ADP <=> ATP. ATP + NDP <=> ADP + Nucleoside triphosphate (R00331, EC 2.7.4.6). Catalysed by nucleoside-diphosphate kinase: ndk.

CMP-KDO biosynthesis, ribulose-5P => CMP-KDO (module M00063, complete in this genome):
(1) D-Ribulose 5-phosphate <=> D-Arabinose 5-phosphate. D-Arabinose 5-phosphate <=> D-Ribulose 5-phosphate (R01530, EC 5.3.1.13). Catalysed by arabinose-5-phosphate isomerase: HRH33_05310.
(2) D-Arabinose 5-phosphate <=> 3-Deoxy-D-manno-octulosonate 8-phosphate. 3-Deoxy-D-manno-octulosonate 8-phosphate + Orthophosphate <=> Phosphoenolpyruvate + D-Arabinose 5-phosphate + H2O (R03254, EC 2.5.1.55). Catalysed by 2-dehydro-3-deoxyphosphooctonate aldolase (KDO 8-P synthase): kdsA (HRH33_07255).
(3) 3-Deoxy-D-manno-octulosonate 8-phosphate <=> 3-Deoxy-D-manno-octulosonate. 3-Deoxy-D-manno-octulosonate 8-phosphate + H2O <=> 3-Deoxy-D-manno-octulosonate + Orthophosphate (R03350, EC 3.1.3.45). Catalysed by 3-deoxy-D-manno-octulosonate 8-phosphate phosphatase (KDO 8-P phosphatase): HRH33_05305.
(4) 3-Deoxy-D-manno-octulosonate <=> CMP-3-deoxy-D-manno-octulosonate. CTP + 3-Deoxy-D-manno-octulosonate <=> Diphosphate + CMP-3-deoxy-D-manno-octulosonate (R03351, EC 2.7.7.38). Catalysed by 3-deoxy-manno-octulosonate cytidylyltransferase (CMP-KDO synthetase): kdsB (HRH33_16460).

Entner-Doudoroff pathway, glucose-6P => glyceraldehyde-3P + pyruvate (module M00008, complete in this genome):
(1) beta-D-Glucose 6-phosphate <=> D-Glucono-1,5-lactone 6-phosphate. Reaction R02736 (HRH33_12285, zwf), as in step 1 of module M00004.
